A KEGG organism pathway
Organism: Listeria monocytogenes 08-5578 (serotype 1/2a) (Prokaryotes > Bacteria > Bacilli > Listeria)
Genes are placed on KEGG's reference pathway by orthology. The organism may not use every step.

Reaction sequence 1
Step 1: L-Glutamate => N-Acetyl-L-glutamate. Acetyl-CoA + L-Glutamate <=> CoA + N-Acetyl-L-glutamate (R00259, EC 2.3.1.1). Catalysed by glutamate N-acetyltransferase / amino-acid N-acetyltransferase: argJ (LM5578_1737).
Step 2: N-Acetyl-L-glutamate => N-Acetyl-L-glutamate 5-phosphate. ATP + N-Acetyl-L-glutamate <=> ADP + N-Acetyl-L-glutamate 5-phosphate (R02649, EC 2.7.2.8). Catalysed by acetylglutamate kinase: argB (LM5578_1736).
Step 3: N-Acetyl-L-glutamate 5-phosphate => N-Acetyl-L-glutamate 5-semialdehyde. N-Acetyl-L-glutamate 5-semialdehyde + Orthophosphate + NADP+ <=> N-Acetyl-L-glutamate 5-phosphate + NADPH + H+ (R03443, EC 1.2.1.38). Catalysed by N-acetyl-gamma-glutamyl-phosphate reductase: argC (LM5578_1738).
Step 4: N-Acetyl-L-glutamate 5-semialdehyde => N-Acetylornithine. N-Acetylornithine + 2-Oxoglutarate <=> N-Acetyl-L-glutamate 5-semialdehyde + L-Glutamate (R02283, EC 2.6.1.11). Catalysed by acetylornithine/N-succinyldiaminopimelate aminotransferase: argD (LM5578_1735).
Step 5: N-Acetylornithine <=> L-Ornithine. N-Acetylornithine + L-Glutamate <=> L-Ornithine + N-Acetyl-L-glutamate (R02282, EC 2.3.1.35). Catalysed by glutamate N-acetyltransferase / amino-acid N-acetyltransferase: argJ.

Reaction sequence 2
Step 1: Carbamoyl phosphate + L-Ornithine => L-Citrulline. Carbamoyl phosphate + L-Ornithine <=> Orthophosphate + L-Citrulline (R01398, EC 2.1.3.3). Catalysed by ornithine carbamoyltransferase: argF (LM5578_1734).
Step 2: L-Citrulline + L-Aspartate => N-(L-Arginino)succinate. ATP + L-Citrulline + L-Aspartate <=> AMP + Diphosphate + N-(L-Arginino)succinate (R01954, EC 6.3.4.5). Catalysed by argininosuccinate synthase: argG (LM5578_2292).
Step 3: N-(L-Arginino)succinate => L-Arginine + Fumarate. N-(L-Arginino)succinate <=> Fumarate + L-Arginine (R01086, EC 4.3.2.1). Catalysed by argininosuccinate lyase: argH (LM5578_2293).

Reaction sequence 3 (genes listed for only part of it)
Step 1: Ammonia => L-Glutamine. ATP + L-Glutamate + Ammonia <=> ADP + Orthophosphate + L-Glutamine (R00253, EC 6.3.1.2). Catalysed by glutamine synthetase: glnA (LM5578_1437).
Step 2: L-Glutamine => Carbamoyl phosphate. 2 ATP + L-Glutamine + HCO3- + H2O <=> 2 ADP + Orthophosphate + L-Glutamate + Carbamoyl phosphate (R00575, EC 6.3.5.5). Catalysed by carbamoyl-phosphate synthase large subunit: carB (LM5578_2037); carbamoyl-phosphate synthase small subunit: pyrAa (LM5578_2038).
Step 3: Carbamoyl phosphate => L-Citrulline. Reaction R01398 (argF), as in step 1 of reaction sequence 2.
Step 4: L-Citrulline => N-(L-Arginino)succinate. Reaction R01954 (argG), as in step 2 of reaction sequence 2.
Step 5: N-(L-Arginino)succinate => L-Arginine. Reaction R01086 (argH), as in step 3 of reaction sequence 2.
Step 6: L-Arginine => CO2 + Ammonia. Reaction R13308. No gene is listed for this step.

Further reactions
Ammonia <=> Carbamoyl phosphate. ATP + Ammonia + HCO3- <=> ADP + Carbamoyl phosphate + H2O (R00150, EC 2.7.2.2). Catalysed by carbamate kinase: LM5578_2977.
L-Glutamate <=> Ammonia. L-Glutamate + NADP+ + H2O <=> 2-Oxoglutarate + Ammonia + NADPH + H+ (R00248, EC 1.4.1.4). Catalysed by glutamate dehydrogenase (NADP+): LM5578_0588.
L-Arginine <=> L-Citrulline. L-Arginine + H2O <=> L-Citrulline + Ammonia (R00552, EC 3.5.3.6). Catalysed by arginine deiminase: LM5578_2973.
L-Glutamine => Ammonia. L-Glutamine + H2O <=> L-Glutamate + Ammonia (R00256, EC 3.5.1.2, 6.3.5.5). Catalysed by carbamoyl-phosphate synthase large subunit: carB; carbamoyl-phosphate synthase small subunit: pyrAa; phosphoribosylformylglycinamidine synthase subunit PurQ / glutaminase: purL (LM5578_1970).
2-Oxoglutarate => L-Glutamate. L-Aspartate + 2-Oxoglutarate <=> Oxaloacetate + L-Glutamate (R00355, EC 2.6.1.1). Catalysed by aspartate aminotransferase: aspB (LM5578_2098).

Compounds on the reference map, across all species
CO2; Ammonia; L-Glutamate; 2-Oxoglutarate; L-Aspartate; L-Arginine; L-Glutamine; L-Ornithine; Urea; Fumarate; Carbamoyl phosphate; L-Citrulline; N-Acetylornithine; N-Acetyl-L-glutamate; Urea-1-carboxylate; N-Acetyl-L-glutamate 5-semialdehyde; N-(L-Arginino)succinate; N-Acetyl-L-glutamate 5-phosphate; N-Acetyl-L-citrulline; LysW-L-glutamate; LysW-L-glutamyl 5-phosphate; LysW-L-glutamate 5-semialdehyde; LysW-L-ornithine

Name of this pathway: Arginine biosynthesis - Listeria monocytogenes 08-5578 (serotype 1/2a)
KEGG pathway lmn00220
Class: Metabolism > Amino acid metabolism

Modules complete in this genome
Ornithine biosynthesis, glutamate => ornithine (M00028)
Arginine biosynthesis, ornithine => arginine (M00844)

Related pathways
Citrate cycle (TCA cycle); Pyrimidine metabolism; Alanine, aspartate and glutamate metabolism; Arginine and proline metabolism; D-Amino acid metabolism; Nitrogen metabolism
